EMBL GEMs Eubacterium sulci ATCC 35585: Amino acids and related molecules
Organism: Eubacterium sulci ATCC 35585
3 reactions and 2 genes.
The model file names no subsystems; reactions are grouped by the subsystem or pathway that their identifiers have in BiGG, VMH, KEGG or MetaCyc, so a group may be only a fragment of its pathway.

1. D alanyl aminopeptidase (DAAOP), EC 3.4.13.22
   D-Alanyl-D-alanine + H2O => 2 D-Alanine  (extracellular space)
   Genes: WP_034813503.1

2. L methionine R oxide reductase  trdrd (METSR_R1)
   Reduced thioredoxin + L methionine R oxide => H2O + L-Methionine + Oxidized thioredoxin  (cytosol)
   Genes: WP_050330338.1

3. L methionine R oxide  H2O2 (METSR_R2)
   Hydrogen peroxide + L-Methionine => H2O + L methionine R oxide  (cytosol)
   Genes: WP_050330338.1